AGORA 1.03 Bacillus atrophaeus ATCC 49822-1: Purine catabolism
Organism: Bacillus atrophaeus ATCC 49822-1
13 reactions and 13 genes.

reaction | equation | compartment | EC | gene rule | PMID
5aizc decarboxylase | 5-amino-1-(5-phospho-D-ribosyl)imidazole-4-carboxylate + H+ → 5-amino-1-(5-phospho-D-ribosyl)imidazole + CO2 | cytosol | - | (g.3133.peg.2065 and g.3133.peg.2909) or g.3133.peg.2909 or g.3133.peg.2065 | -
allantoinase | Allantoin + H2O → allantoate + H+ | cytosol | 3.5.2.5 | g.3133.peg.1050 | -
allantoate amidinohydrolase decarboxylating | allantoate + H2O + 2 H+ → CO2 + Ammonium + Ureidoglycine | cytosol | - | g.3133.peg.940 | -
Ureidoglycine aminohydrolase | H2O + Ureidoglycine ⇌ Ammonium + (-)-Ureidoglycolate | cytosol | - | g.3133.peg.940 | -
5-Nucleotidase (IMP) | H2O + IMP → Inosine + phosphate | cytosol | 3.1.3.5, 3.1.3.99 | g.3133.peg.3473 or g.3133.peg.3113 | -
Purine-Nucleoside Phosphorylase (Inosine) | Inosine + phosphate ⇌ Hypoxanthine + alpha-D-Ribose 1-phosphate | cytosol | 2.4.2.1, 2.4.2.15 | g.3133.peg.1130 or g.3133.peg.2126 or g.3133.peg.280 | -
Purine-Nucleoside Phosphorylase (Deoxyinosine) | Deoxyinosine + phosphate ⇌ 2-Deoxy-D-ribose 1-phosphate + Hypoxanthine | cytosol | 2.4.2.1, 2.4.2.4 | g.3133.peg.2126 or g.3133.peg.1130 or g.3133.peg.280 | -
Purine-Nucleoside Phosphorylase (Deoxyadenosine) | 2-deoxyadenosine + phosphate ⇌ 2-Deoxy-D-ribose 1-phosphate + Adenine | cytosol | 2.4.2.1 | g.3133.peg.2126 or g.3133.peg.1130 or g.3133.peg.280 | -
Purine-Nucleoside Phosphorylase (Deoxyguanosine) | Deoxyguanosine + phosphate ⇌ 2-Deoxy-D-ribose 1-phosphate + Guanine | cytosol | 2.4.2.1, 2.4.2.4 | g.3133.peg.2126 or g.3133.peg.1130 or g.3133.peg.280 | -
Guanine Deaminase | Guanine + H2O + H+ → Ammonium + Xanthine | cytosol | 3.5.4.3 | g.3133.peg.1775 | -
xanthine phosphoribosyltransferase | 5-Phospho-alpha-D-ribose 1-diphosphate + Xanthine → Diphosphate + Xanthosine 5-phosphate | cytosol | 2.4.2.22, 2.4.2.8 | g.3133.peg.3185 or g.3133.peg.1043 | -
Xanthine:NAD+ Oxidoreductase | H2O + NAD+ + Xanthine → H+ + NADH + Urate | cytosol | - | unknown gene and g.3133.peg.8 and unknown gene | -
Purine-Nucleoside Phosphorylase (Guanosine) | Guanosine + phosphate ⇌ Guanine + alpha-D-Ribose 1-phosphate | cytosol | 2.4.2.1, 2.4.2.15 | g.3133.peg.2126 or g.3133.peg.1130 or g.3133.peg.280 | -